Cardiolipin Biosynthesis CL(11:0/11:0/i-16:0/i-24:0) (SMP0182899, PW184591)

Organism: Homo sapiens
Category: Metabolite Pathway / Metabolic

Summary
Cardiolipin (CL) is an important component of the inner mitochondrial membrane where it constitutes about 20% of the total lipid composition. It is essential for the optimal function of numerous enzymes that are involved in mitochondrial energy metabolism (Wikipedia). Cardiolipin biosynthesis occurs mainly in the mitochondria, but there also exists an alternative synthesis route for CDP-diacylglycerol that takes place in the endoplasmic reticulum. This second route may supplement this pathway. All membrane-localized enzymes are coloured dark green in the image. First, dihydroxyacetone phosphate (or glycerone phosphate) from glycolysis is used by the cytosolic enzyme glycerol-3-phosphate dehydrogenase [NAD(+)] to synthesize sn-glycerol 3-phosphate. Second, the mitochondrial outer membrane enzyme glycerol-3-phosphate acyltransferase esterifies an acyl-group to the sn-1 position of sn-glycerol 3-phosphate to form 1-acyl-sn-glycerol 3-phosphate (lysophosphatidic acid or LPA). Third, the enzyme 1-acyl-sn-glycerol-3-phosphate acyltransferase converts LPA into phosphatidic acid (PA or 1,2-diacyl-sn-glycerol 3-phosphate) by esterifying an acyl-group to the sn-2 position of the glycerol backbone. PA is then transferred to the inner mitochondrial membrane to continue cardiolipin synthesis. Fourth, magnesium-dependent phosphatidate cytidylyltransferase catalyzes the conversion of PA into CDP-diacylglycerol. Fifth, CDP-diacylglycerol--glycerol-3-phosphate 3-phosphatidyltransferase synthesizes phosphatidylglycerophosphate (PGP). Sixth, phosphatidylglycerophosphatase and protein-tyrosine phosphatase dephosphorylates PGP to form phosphatidylglycerol (PG). Last, cardiolipin synthase catalyzes the synthesis of cardiolipin by transferring a phosphatidyl group from a second CDP-diacylglycerol to PG. It requires a divalent metal cation cofactor.

Reactions among these elements
1. Dihydroxyacetone phosphate + NADH => Glycerol 3-phosphate + NAD; catalysed by Glycerol-3-phosphate dehydrogenase [NAD(+)], cytoplasmic (GPD1)

Proteins
Glycerol-3-phosphate dehydrogenase [NAD(+)], cytoplasmic (GPD1, P21695); 1-Acyl-sn-glycerol-3-phosphate acyltransferase epsilon (AGPAT5, Q9NUQ2); Phosphatidate cytidylyltransferase 2 (CDS2, O95674); CDP-diacylglycerol--glycerol-3-phosphate 3-phosphatidyltransferase, mitochondrial (PGS1, Q32NB8); Phosphatidylglycerophosphatase and protein-tyrosine phosphatase 1 (PTPMT1, Q8WUK0); Cardiolipin synthase (CRLS1, Q9UJA2); Glycerol-3-phosphate acyltransferase

Genes in the diagram
GPAM

Metabolites
CDP-DG(i-16:0/i-24:0); Coenzyme A; Cytidine monophosphate; Cytidine triphosphate; Dihydroxyacetone phosphate; Glycerol 3-phosphate; Hydrogen Ion; NAD; NADH; PG(16:0/16:0); Phosphate; Pyrophosphate; Undecanoyl-CoA; Water

References
PMID 16678169, PMID 21173190, PMID 22409430, PMID 18238778, PMID 16460752, PMID 24549054, PMID 7772607, PMID 14702039, PMID 17974005